One subsystem of CA (cumbof/muODE), a genome-scale metabolic model of an organism or community that the file does not name: 76 reactions and 4 genes.

reaction | equation | compartment | EC | gene rule | PMID
Dodecanoyl-[acyl-carrier protein]:malonyl-CoA C-acyltransferase(decarboxylating, oxoacyl- and enoyl-reducing) | H+ + NADH + (2E)-Dodecenoyl-[acp] => NAD + Dodecanoyl-ACP | cytosol | 1.3.1.9 | AAVN02000003_1_194 | -
dodecanoyl-[acyl-carrier-protein]:malonyl-[acyl-carrier-protein] C-acyltransferase (decarboxylating) | H+ + Dodecanoyl-ACP + Malonyl-acyl-carrierprotein- => CO2 + 3-oxotetradecanoyl-acp + ACP | cytosol | 2.3.1.179, 2.3.1.41 | AAVN02000003_1_192 or AAVN02000003_1_196 or AAVN02000003_1_197 | -
(3R)-3-Hydroxytetradecanoyl-[acyl-carrier-protein]:NADP+ oxidoreductase | NADP + HMA <=> H+ + NADPH + 3-oxotetradecanoyl-acp | cytosol | 1.1.1.100 | AAVN02000003_1_196 | -
(3R)-3-Hydroxybutanoyl-[acyl-carrier-protein] hydro-lyase | (R)-3-Hydroxybutanoyl-[acyl-carrier protein] => H2O + But-2-enoyl-[acyl-carrier protein] | cytosol | 4.2.1.59 | - | -
Butyryl-[acyl-carrier protein]:malonyl-CoA C-acyltransferase(decarboxylating, oxoacyl- and enoyl-reducing) | H+ + NADH + But-2-enoyl-[acyl-carrier protein] => NAD + Butyryl-ACP | cytosol | 1.3.1.9 | AAVN02000003_1_194 | -
butyryl-[acyl-carrier protein]:malonyl-[acyl-carrier-protein] C-acyltransferase (decarboxylating) | H+ + Butyryl-ACP + Malonyl-acyl-carrierprotein- => CO2 + 3-Oxohexanoyl-[acp] + ACP | cytosol | 2.3.1.179, 2.3.1.41 | AAVN02000003_1_192 or AAVN02000003_1_196 or AAVN02000003_1_197 | -
(3R)-3-Hydroxyhexanoyl-[acyl-carrier-protein]:NADP+ oxidoreductase | NADP + D-3-Hydroxyhexanoyl-[acp] <=> H+ + NADPH + 3-Oxohexanoyl-[acp] | cytosol | 1.1.1.100 | AAVN02000003_1_196 | -
3-hydroxyacyl-[acyl-carrier-protein] dehydratase (n-C4:0) | (R)-3-Hydroxyacyl-[acyl-carrier protein] <=> H2O + But-2-enoyl-[acyl-carrier protein] | cytosol | 4.2.1.59 | - | -
(3R)-3-Hydroxybutanoyl-[acyl-carrier-protein] hydro-lyase | D-3-Hydroxyhexanoyl-[acp] <=> H2O + (2E)-Hexenoyl-[acp] | cytosol | 2.3.1.85, 2.3.1.86 | AAVN02000003_1_196 | -
Hexanoyl-[acyl-carrier protein]:malonyl-CoA C-acyltransferase(decarboxylating, oxoacyl- and enoyl-reducing) | H+ + NADH + (2E)-Hexenoyl-[acp] => NAD + Hexanoyl-ACP | cytosol | 1.3.1.9 | AAVN02000003_1_194 | -
hexanoyl-[acyl-carrier protein]:malonyl-[acyl-carrier-protein] C-acyltransferase (decarboxylating) | H+ + Hexanoyl-ACP + Malonyl-acyl-carrierprotein- => CO2 + 3-oxooctanoyl-acp + ACP | cytosol | 2.3.1.179, 2.3.1.41 | AAVN02000003_1_192 or AAVN02000003_1_196 or AAVN02000003_1_197 | -
(3R)-3-Hydroxyoctanoyl-[acyl-carrier-protein]:NADP+ oxidoreductase | NADP + (R)-3-Hydroxyoctanoyl-[acyl-carrier protein] <=> H+ + NADPH + 3-oxooctanoyl-acp | cytosol | 1.1.1.100 | AAVN02000003_1_196 | -
(3R)-3-Hydroxypalmitoyl-[acyl-carrier-protein] hydro-lyase | R-3-hydroxypalmitoyl-acyl-carrierprotein- <=> H2O + (2E)-Hexadecenoyl-[acp] | cytosol | 2.3.1.85, 2.3.1.86 | AAVN02000003_1_196 | -
Hexadecanoyl-[acyl-carrier protein]:malonyl-CoA C-acyltransferase(decarboxylating, oxoacyl- and enoyl-reducing) | H+ + NADH + (2E)-Hexadecenoyl-[acp] => NAD + hexadecanoyl-acp | cytosol | 1.3.1.9 | AAVN02000003_1_194 | -
trans hexadecenoyl-[acp] reductase | H+ + NADH + (2E)-Hexadecenoyl-[acp] => NAD + Palmitoyl-ACP | cytosol | 1.3.1.9 | AAVN02000003_1_194 | -
3-oxoacyl-[acyl-carrier-protein] synthase (n-C18:0) | H+ + Malonyl-acyl-carrierprotein- + Palmitoyl-ACP => CO2 + ACP + 3-Oxooctadecanoyl-[acyl-carrier protein] | cytosol | 2.3.1.179, 2.3.1.41 | AAVN02000003_1_197 | -
3-oxoacyl-[acyl-carrier-protein] reductase (n-C18:0) | H+ + NADPH + 3-Oxooctadecanoyl-[acyl-carrier protein] <=> NADP + R-3-Hydroxyoctadecanoyl-acyl-carrierprotein- | cytosol | 1.1.1.100 | AAVN02000003_1_196 | -
3-hydroxyacyl-[acyl-carrier-protein] dehydratase (n-C18:0) | R-3-Hydroxyoctadecanoyl-acyl-carrierprotein- => H2O + trans-octadec-2-enoyl-[acyl-carrier protein] | cytosol | 4.2.1.59 | - | -
(3R)-3-Hydroxybutanoyl-[acyl-carrier-protein] hydro-lyase | (R)-3-Hydroxyoctanoyl-[acyl-carrier protein] => H2O + (2E)-Octenoyl-[acp] | cytosol | 2.3.1.85, 2.3.1.86 | AAVN02000003_1_196 | -
Octanoyl-[acyl-carrier protein]:malonyl-CoA C-acyltransferase(decarboxylating, oxoacyl- and enoyl-reducing) | H+ + NADH + (2E)-Octenoyl-[acp] => NAD + Octanoyl-ACP | cytosol | 1.3.1.9 | AAVN02000003_1_194 | -
Octanoyl-[acyl-carrier protein]:malonyl-[acyl-carrier-protein] C-acyltransferase (decarboxylating) | H+ + Octanoyl-ACP + Malonyl-acyl-carrierprotein- => CO2 + 3-oxodecanoyl-acp + ACP | cytosol | 2.3.1.179, 2.3.1.41 | AAVN02000003_1_192 or AAVN02000003_1_196 or AAVN02000003_1_197 | -
(3R)-3-Hydroxydecanoyl-[acyl-carrier-protein]:NADP+ oxidoreductase | H+ + NADPH + 3-oxodecanoyl-acp => NADP + (R)-3-Hydroxydecanoyl-[acyl-carrier protein] | cytosol | 1.1.1.100 | AAVN02000003_1_196 | -
(3R)-3-Hydroxybutanoyl-[acyl-carrier-protein] hydro-lyase | (R)-3-Hydroxydecanoyl-[acyl-carrier protein] <=> H2O + (2E)-Decenoyl-[acp] | cytosol | 2.3.1.85, 2.3.1.86 | AAVN02000003_1_196 | -
Decanoyl-[acyl-carrier protein]:malonyl-CoA C-acyltransferase(decarboxylating, oxoacyl- and enoyl-reducing) | H+ + NADH + (2E)-Decenoyl-[acp] => NAD + Decanoyl-ACP | cytosol | 1.3.1.9 | AAVN02000003_1_194 | -
Decanoyl-[acyl-carrier protein]:malonyl-[acyl-carrier-protein] C-acyltransferase (decarboxylating) | H+ + Decanoyl-ACP + Malonyl-acyl-carrierprotein- => CO2 + 3-oxododecanoyl-acp + ACP | cytosol | 2.3.1.179, 2.3.1.41 | AAVN02000003_1_192 or AAVN02000003_1_196 or AAVN02000003_1_197 | -
(3R)-3-Hydroxydodecanoyl-[acyl-carrier-protein]:NADP+ oxidoreductase | NADP + D-3-Hydroxydodecanoyl-[acp] <=> H+ + NADPH + 3-oxododecanoyl-acp | cytosol | 1.1.1.100 | AAVN02000003_1_196 | -
(3R)-3-Hydroxypalmitoyl-[acyl-carrier-protein] hydro-lyase | HMA <=> H2O + (2E)-Tetradecenoyl-[acp] | cytosol | 2.3.1.85, 2.3.1.86 | AAVN02000003_1_196 | -
Tetradecanoyl-[acyl-carrier protein]:malonyl-CoA C-acyltransferase(decarboxylating, oxoacyl- and enoyl-reducing) | H+ + NADH + (2E)-Tetradecenoyl-[acp] => NAD + Myristoyl-ACP | cytosol | 1.3.1.9 | AAVN02000003_1_194 | -
Tetradecanoyl-[acyl-carrier protein]:malonyl-[acyl-carrier-protein] C-acyltransferase (decarboxylating) | H+ + Myristoyl-ACP + Malonyl-acyl-carrierprotein- => CO2 + 3-oxohexadecanoyl-acp + ACP | cytosol | 2.3.1.179, 2.3.1.41 | AAVN02000003_1_192 or AAVN02000003_1_196 or AAVN02000003_1_197 | -
(3R)-3-Hydroxypalmitoyl-[acyl-carrier-protein]:NADP+ oxidoreductase | NADP + R-3-hydroxypalmitoyl-acyl-carrierprotein- <=> H+ + NADPH + 3-oxohexadecanoyl-acp | cytosol | 1.1.1.100 | AAVN02000003_1_196 | -
(3R)-3-Hydroxybutanoyl-[acyl-carrier protein]:NADP+ oxidoreductase | NADP + (R)-3-Hydroxybutanoyl-[acyl-carrier protein] <=> H+ + NADPH + Acetoacetyl-ACP | cytosol | 1.1.1.100 | AAVN02000003_1_196 | -
4-methyl-3-oxo-hexanoyl-ACP:NADP+ oxidoreductase | H+ + NADPH + 4-methyl-3-oxo-hexanoyl-ACP <=> NADP + 4-methyl-3-hydroxy-hexanoyl-ACP | cytosol | 1.1.1.100 | AAVN02000003_1_196 | -
6-methyl-3-oxo-octanoyl-ACP:NADP+ oxidoreductase | H+ + NADPH + 6-methyl-3-oxo-octanoyl-ACP <=> NADP + 6-methyl-3-hydroxy-octanoyl-ACP | cytosol | 1.1.1.100 | AAVN02000003_1_196 | -
8-methyl-3-oxo-decanoyl-ACP:NADP+ oxidoreductase | H+ + NADPH + 8-methyl-3-oxo-decanoyl-ACP <=> NADP + 8-methyl-3-hydroxy-decanoyl-ACP | cytosol | 1.1.1.100 | AAVN02000003_1_196 | -
10-methyl-3-oxo-dodecanoyl-ACP:NADP+ oxidoreductase | H+ + NADPH + 10-methyl-3-oxo-dodecanoyl-ACP <=> NADP + 10-methyl-3-hydroxy-dodecanoyl-ACP | cytosol | 1.1.1.100 | AAVN02000003_1_196 | -
12-methyl-3-oxo-tetra-decanoyl-ACP:NADP+ oxidoreductase | H+ + NADPH + 12-methyl-3-oxo-tetra-decanoyl-ACP <=> NADP + 12-methyl-3-hydroxy-tetra-decanoyl-ACP | cytosol | 1.1.1.100 | AAVN02000003_1_196 | -
14-methyl-3-oxo-hexa-decanoyl-ACP:NADP+ oxidoreductase | H+ + NADPH + 14-methyl-3-oxo-hexa-decanoyl-ACP <=> NADP + 14-methyl-3-hydroxy-hexa-decanoyl-ACP | cytosol | 1.1.1.100 | AAVN02000003_1_196 | -
5-methyl-3-oxo-hexanoyl-ACP:NADP+ oxidoreductase | H+ + NADPH + 5-methyl-3-oxo-hexanoyl-ACP <=> NADP + 5-methyl-3-hydroxy-hexanoyl-ACP | cytosol | 1.1.1.100 | AAVN02000003_1_196 | -
7-methyl-3-oxo-octanoyl-ACP:NADP+ oxidoreductase | H+ + NADPH + 7-methyl-3-oxo-octanoyl-ACP <=> NADP + 7-methyl-3-hydroxy-octanoyl-ACP | cytosol | 1.1.1.100 | AAVN02000003_1_196 | -
9-methyl-3-oxo-decanoyl-ACP:NADP+ oxidoreductase | H+ + NADPH + 9-methyl-3-oxo-decanoyl-ACP <=> NADP + 9-methyl-3-hydroxy-decanoyl-ACP | cytosol | 1.1.1.100 | AAVN02000003_1_196 | -
11-methyl-3-oxo-dodecanoyl-ACP:NADP+ oxidoreductase | H+ + NADPH + 11-methyl-3-oxo-dodecanoyl-ACP <=> NADP + 11-methyl-3-hydroxy-dodecanoyl-ACP | cytosol | 1.1.1.100 | AAVN02000003_1_196 | -
13-methyl-3-oxo-tetra-decanoyl-ACP:NADP+ oxidoreductase | H+ + NADPH + 13-methyl-3-oxo-tetra-decanoyl-ACP <=> NADP + 13-methyl-3-hydroxy-tetra-decanoyl-ACP | cytosol | 1.1.1.100 | AAVN02000003_1_196 | -
15-methyl-3-oxo-hexa-decanoyl-ACP:NADP+ oxidoreductase | H+ + NADPH + 15-methyl-3-oxo-hexa-decanoyl-ACP <=> NADP + 15-methyl-3-hydroxy-hexa-decanoyl-ACP | cytosol | 1.1.1.100 | AAVN02000003_1_196 | -
4-methyl-3-oxo-pentanoyl-ACP:NADP+ oxidoreductase | H+ + NADPH + 4-methyl-3-oxo-pentanoyl-ACP <=> NADP + 4-methyl-3-hydroxy-pentanoyl-ACP | cytosol | 1.1.1.100 | AAVN02000003_1_196 | -
6-methyl-3-oxo-heptanoyl-ACP:NADP+ oxidoreductase | H+ + NADPH + 6-methyl-3-oxo-heptanoyl-ACP <=> NADP + 6-methyl-3-hydroxy-heptanoyl-ACP | cytosol | 1.1.1.100 | AAVN02000003_1_196 | -
8-methyl-3-oxo-nonanoyl-ACP:NADP+ oxidoreductase | H+ + NADPH + 8-methyl-3-oxo-nonanoyl-ACP <=> NADP + 8-methyl-3-hydroxy-nonanoyl-ACP | cytosol | 1.1.1.100 | AAVN02000003_1_196 | -
10-methyl-3-oxo-undecanoyl-ACP:NADP+ oxidoreductase | H+ + NADPH + 10-methyl-3-oxo-undecanoyl-ACP <=> NADP + 10-methyl-3-hydroxy-undecanoyl-ACP | cytosol | 1.1.1.100 | AAVN02000003_1_196 | -
12-methyl-3-oxo-tridecanoyl-ACP:NADP+ oxidoreductase | H+ + NADPH + 12-methyl-3-oxo-tridecanoyl-ACP <=> NADP + 12-methyl-3-hydroxy-tridecanoyl-ACP | cytosol | 1.1.1.100 | AAVN02000003_1_196 | -
14-methyl-3-oxo-pentadecanoyl-ACP:NADP+ oxidoreductase | H+ + NADPH + 14-methyl-3-oxo-pentadecanoyl-ACP <=> NADP + 14-methyl-3-hydroxy-pentadecanoyl-ACP | cytosol | 1.1.1.100 | AAVN02000003_1_196 | -
3-Hydroxyoctodecanoyl-ACP:NADP+ oxidoreductase | H+ + NADPH + 3-Oxooctodecanoyl-ACP <=> NADP + 3-Hydroxyoctodecanoyl-ACP | cytosol | 1.1.1.100 | AAVN02000003_1_196 | -
acyl-[acyl-carrier-protein]:NAD+ oxidoreductase | H+ + NADH + trans-2,3-Dehydroacyl-[acyl-carrier protein] => NAD + Acyl-[acyl-carrier protein] | cytosol | 1.3.1.9 | AAVN02000003_1_194 | -
(3R)-3-Hydroxypalmitoyl-[acyl-carrier protein] hydro-lyase | R-3-hydroxypalmitoyl-acyl-carrierprotein- <=> H2O + 2-Hexadecenoyl-[acyl-carrier protein] | cytosol | 4.2.1.59 | - | -
rxn07579 | H+ + NADH + (2E)-Octadecenoyl-[acp] => NAD + Stearoyl-[acyl-carrier protein] | cytosol | 1.3.1.9 | AAVN02000003_1_194 | -
3-oxoacyl-[acyl-carrier-protein] synthase (n-C12:1) | H+ + Malonyl-acyl-carrierprotein- + cis-dec-3-enoyl-[acyl-carrier protein] => CO2 + ACP + 3-oxo-cis-dodec-5-enoyl-[acyl-carrier protein] | cytosol | 2.3.1.179, 2.3.1.41 | AAVN02000003_1_197 | -
3-oxoacyl-[acyl-carrier-protein] reductase (n-C12:1) | H+ + NADPH + 3-oxo-cis-dodec-5-enoyl-[acyl-carrier protein] <=> NADP + (R)-3-hydroxy-cis-dodec-5-enoyl-[acyl-carrier protein] | cytosol | 1.1.1.100 | AAVN02000003_1_196 | -
3-hydroxyacyl-[acyl-carrier-protein] dehydratase (n-C12:1) | (R)-3-hydroxy-cis-dodec-5-enoyl-[acyl-carrier protein] => H2O + trans-3-cis-5-dodecenoyl-[acyl-carrier protein] | cytosol | 4.2.1.59 | - | -
enoyl-[acyl-carrier-protein] reductase (NADH) (n-C12:1) | H+ + NADH + trans-3-cis-5-dodecenoyl-[acyl-carrier protein] <=> NAD + cis-dodec-5-enoyl-[acyl-carrier protein] | cytosol | 1.3.1.9 | AAVN02000003_1_194 | -
3-oxoacyl-[acyl-carrier-protein] synthase (n-C14:1) | H+ + Malonyl-acyl-carrierprotein- + cis-dodec-5-enoyl-[acyl-carrier protein] => CO2 + ACP + 3-oxo-cis-myristol-7-eoyl-[acyl-carrier protein] | cytosol | 2.3.1.179, 2.3.1.41 | AAVN02000003_1_197 | -
3-oxoacyl-[acyl-carrier-protein] reductase (n-C14:1) | H+ + NADPH + 3-oxo-cis-myristol-7-eoyl-[acyl-carrier protein] <=> NADP + (R)-3-hydroxy-cis-myristol-7-eoyl-[acyl-carrier protein] | cytosol | 1.1.1.100 | AAVN02000003_1_196 | -
3-hydroxyacyl-[acyl-carrier-protein] dehydratase (n-C14:1) | (R)-3-hydroxy-cis-myristol-7-eoyl-[acyl-carrier protein] => H2O + trans-3-cis-7-myristoleoyl-[acyl-carrier protein] | cytosol | 4.2.1.59 | - | -
enoyl-[acyl-carrier-protein] reductase (NADH) (n-C14:1) | H+ + NADH + trans-3-cis-7-myristoleoyl-[acyl-carrier protein] <=> NAD + Tetradecenoyl-ACP | cytosol | 1.3.1.9 | AAVN02000003_1_194 | -
3-oxoacyl-[acyl-carrier-protein] synthase (n-C16:1) | H+ + Malonyl-acyl-carrierprotein- + Tetradecenoyl-ACP => CO2 + ACP + 3-oxo-cis-palm-9-eoyl-[acyl-carrier protein] | cytosol | 2.3.1.179, 2.3.1.41 | AAVN02000003_1_197 | -
3-oxoacyl-[acyl-carrier-protein] reductase (n-C16:1) | H+ + NADPH + 3-oxo-cis-palm-9-eoyl-[acyl-carrier protein] <=> NADP + (R)-3-hydroxy-cis-palm-9-eoyl-[acyl-carrier protein] | cytosol | 1.1.1.100 | AAVN02000003_1_196 | -
3-hydroxyacyl-[acyl-carrier-protein] dehydratase (n-C16:1) | (R)-3-hydroxy-cis-palm-9-eoyl-[acyl-carrier protein] => H2O + trans-3-cis-9-palmitoleoyl-[acyl-carrier protein] | cytosol | 4.2.1.59 | - | -
enoyl-[acyl-carrier-protein] reductase (NADH) (n-C16:1) | H+ + NADH + trans-3-cis-9-palmitoleoyl-[acyl-carrier protein] <=> NAD + Hexadecenoyl-ACP | cytosol | 1.3.1.9 | AAVN02000003_1_194 | -
3-oxoacyl-[acyl-carrier-protein] synthase (n-C18:1) | H+ + Malonyl-acyl-carrierprotein- + Hexadecenoyl-ACP => CO2 + ACP + 3-oxo-cis-vacc-11-enoyl-[acyl-carrier protein] | cytosol | 2.3.1.179, 2.3.1.41 | AAVN02000003_1_197 | -
3-oxoacyl-[acyl-carrier-protein] reductase (n-C18:1) | H+ + NADPH + 3-oxo-cis-vacc-11-enoyl-[acyl-carrier protein] <=> NADP + (R)-3-hydroxy-cis-vacc-11-enoyl-[acyl-carrier protein] | cytosol | 1.1.1.100 | AAVN02000003_1_196 | -
3-hydroxyacyl-[acyl-carrier-protein] dehydratase (n-C18:1) | (R)-3-hydroxy-cis-vacc-11-enoyl-[acyl-carrier protein] => H2O + trans-3-cis-11-vacceoyl-[acyl-carrier protein] | cytosol | 4.2.1.59 | - | -
enoyl-[acyl-carrier-protein] reductase (NADH) (n-C18:1) | H+ + NADH + trans-3-cis-11-vacceoyl-[acyl-carrier protein] <=> NAD + Octadecenoyl-ACP | cytosol | 1.3.1.9 | AAVN02000003_1_194 | -
b-ketoacyl synthetase (Iso-C14:0) | 12 H+ + 8 NADPH + 4 Malonyl-acyl-carrierprotein- + Iso-C6:0 ACP => 4 H2O + 8 NADP + 4 CO2 + 4 ACP + Iso-C14:0 ACP | cytosol | 2.3.1.179, 2.3.1.41 | AAVN02000003_1_197 | -
b-ketoacyl synthetase (Iso-C15:0) | 12 H+ + 8 NADPH + 4 Malonyl-acyl-carrierprotein- + Iso-C7:0 ACP => 4 H2O + 8 NADP + 4 CO2 + 4 ACP + iso-C15:0 ACP | cytosol | 2.3.1.179, 2.3.1.41 | AAVN02000003_1_197 | -
b-ketoacyl synthetase (C15:0) | 15 H+ + 10 NADPH + 5 Malonyl-acyl-carrierprotein- + Fatty Acid (n-C5:0 ACP) => 5 H2O + 10 NADP + 5 CO2 + 5 ACP + pentadecanoyl-ACP (n-C15:0ACP) | cytosol | 2.3.1.179, 2.3.1.41 | AAVN02000003_1_197 | -
b-ketoacyl synthetase (Iso-C16:0) | 15 H+ + 10 NADPH + 5 Malonyl-acyl-carrierprotein- + Iso-C6:0 ACP => 5 H2O + 10 NADP + 5 CO2 + 5 ACP + Iso-C16:0 ACP | cytosol | 2.3.1.179, 2.3.1.41 | AAVN02000003_1_197 | -
b-ketoacyl synthetase (C17:0) | 18 H+ + 12 NADPH + 6 Malonyl-acyl-carrierprotein- + Fatty Acid (n-C5:0 ACP) => 6 H2O + 12 NADP + 6 CO2 + 6 ACP + heptadecanoyl-ACP (n-C17:0ACP) | cytosol | 2.3.1.179, 2.3.1.41 | AAVN02000003_1_197 | -
MALONYL-ACPDECARBOX-RXN | H+ + Malonyl-acyl-carrierprotein- => CO2 + Acetyl-ACP | cytosol | 2.3.1.179, 2.3.1.41 | AAVN02000003_1_197 | -
Acyl-[acyl-carrier-protein]:malonyl-[acyl-carrier-protein] C-acyltransferase (decarboxylating) | H+ + Malonyl-acyl-carrierprotein- + Acetyl-ACP => CO2 + Acetoacetyl-ACP + ACP | cytosol | 2.3.1.179, 2.3.1.41 | AAVN02000003_1_192 or AAVN02000003_1_196 or AAVN02000003_1_197 | -

Genes: AAVN02000003_1_194, AAVN02000003_1_196, AAVN02000003_1_192, AAVN02000003_1_197

Subsystem: (5Z)-dodecenoate biosynthesis I